# Protein export - Capnocytophaga sp. oral taxon 902
KEGG pathway capo03060
Organism: Capnocytophaga sp. oral taxon 902 (Prokaryotes > Bacteria > Bacteroidota > Capnocytophaga)
Derived from the reference map by orthology, which does not show that the pathway is active here.
Class: Genetic Information Processing > Folding, sorting and degradation

[Genes]
secY (HW278_07605): preprotein translocase subunit SecY [K03076]
secE (HW278_03385): preprotein translocase subunit SecE [K03073]
secG (HW278_02865): preprotein translocase subunit SecG [K03075]
secDF (HW278_01060): protein translocase subunit SecDF [K12257]
yajC (HW278_11705): preprotein translocase subunit YajC [K03210]
yidC (HW278_01885): membrane protein insertase YidC [K03217]
secA (HW278_03620): preprotein translocase subunit SecA [K03070; EC 7.4.2.8]
ffh (HW278_00415): signal recognition particle protein [K03106; EC 3.6.5.4]
ffs (HW278_05560): signal recognition particle sRNA small type [K01983]
tatA (HW278_06460): twin-arginine translocase TatA/TatE family subunit [K03116]
HW278_06670: twin-arginine translocase TatA/TatE family subunit [K03116]
tatC (HW278_10325): twin-arginine translocase subunit TatC [K03118]
lepB (HW278_00300): signal peptidase I [K03100; EC 3.4.21.89]
HW278_11360: lipoprotein signal peptidase [K03101; EC 3.4.23.36]
